One subsystem of bin99.mdl (vicru93/Community-scale-metabolic-modelling-in-AD), a genome-scale metabolic model of an organism or community that the file does not name: 8 reactions and 27 genes.
The model file names no subsystems; reactions are grouped by the subsystem or pathway that their identifiers have in BiGG, VMH, KEGG or MetaCyc, so a group may be only a fragment of its pathway.

reaction | equation | compartment | EC | gene rule | PMID
Lactose galactohydrolase | H2O + LACT <-> D-Glucose + Galactose | cytosol | 3.2.1.108, 3.2.1.23 | bin99.fa_assembly.RAST.CDS.1049_mRNA and bin99.fa_assembly.RAST.CDS.1174_mRNA and bin99.fa_assembly.RAST.CDS.286_mRNA and bin99.fa_assembly.RAST.CDS.286 and bin99.fa_assembly.RAST.CDS.1467 and bin99.fa_assembly.RAST.CDS.728 and bin99.fa_assembly.RAST.CDS.1467_mRNA and bin99.fa_assembly.RAST.CDS.184_mRNA and bin99.fa_assembly.RAST.CDS.1049 and bin99.fa_assembly.RAST.CDS.1174 and bin99.fa_assembly.RAST.CDS.68 and bin99.fa_assembly.RAST.CDS.184 and bin99.fa_assembly.RAST.CDS.728_mRNA and bin99.fa_assembly.RAST.CDS.68_mRNA | -
D-glucose aldose-ketose-isomerase | D-Glucose <-> D-Fructose | cytosol | 5.3.1.5 | bin99.fa_assembly.RAST.CDS.1747 | -
Amylomaltase (maltohexaose) | Maltose + Maltohexaose <-> D-Glucose + Maltoheptaose | cytosol | 2.4.1.25 | bin99.fa_assembly.RAST.CDS.1719_mRNA and bin99.fa_assembly.RAST.CDS.1719 | -
Arbutin 6-phosphate glucohydrolase | H2O + Arbutin-6P <-> D-glucose-6-phosphate + Quinol | cytosol | 3.2.1.86 | bin99.fa_assembly.RAST.CDS.2114 and bin99.fa_assembly.RAST.CDS.2114_mRNA | -
D-mannose-6-phosphate aldose-ketose-isomerase | D-mannose-6-phosphate <-> D-fructose-6-phosphate | cytosol | 5.3.1.8 | bin99.fa_assembly.RAST.CDS.256 and bin99.fa_assembly.RAST.CDS.161_mRNA and bin99.fa_assembly.RAST.CDS.161 and bin99.fa_assembly.RAST.CDS.256_mRNA | -
Glycerone phosphate phosphohydrolase (alkaline optimum) | H2O + Glycerone-phosphate -> Phosphate + Glycerone | cytosol | 3.1.3.1, 3.1.3.2 | bin99.fa_assembly.RAST.CDS.1341_mRNA and bin99.fa_assembly.RAST.CDS.1341 | -
Maltodextrin phosphorylase (maltohexaose) | Phosphate + Maltohexaose <-> Glucose-1-phosphate + Maltopentaose | cytosol | - | bin99.fa_assembly.RAST.CDS.674_mRNA and bin99.fa_assembly.RAST.CDS.674 | -
Maltodextrin phosphorylase (maltopentaose) | Phosphate + Maltopentaose <-> Glucose-1-phosphate + Maltotetraose | cytosol | - | bin99.fa_assembly.RAST.CDS.674_mRNA and bin99.fa_assembly.RAST.CDS.674 | -

Subsystem: Alternate Carbon Metabolism